KBase model GCF_000184745.1: Reactions with no subsystem (part 2 of 2)
Organism: Variovorax paradoxus EPS
242 reactions and 284 genes.

118. 8-methyl-3-hydroxy-decanoyl-ACP hydro-lyase, EC 4.2.1.0
   8-methyl-3-hydroxy-decanoyl-ACP → H2O + 8-methyl-trans-dec-2-enoyl-ACP  (cytosol)

119. 8-methyl-trans-dec-2-enoyl-ACP:NAD+ oxidoreductase (A-specific), EC 1.3.1.0
   NADH + H+ + 8-methyl-trans-dec-2-enoyl-ACP → NAD + 8-methyl-decanoyl-ACP  (cytosol)
   Genes: VARPA_RS14195

120. 8-methyl-decanoyl-ACP:malonyl-[acyl-carrier-protein] C-acyltransferase (decarboxylating), EC 2.3.1.0
   Malonyl-acyl-carrierprotein- + 8-methyl-decanoyl-ACP → CO2 + ACP + 10-methyl-3-oxo-dodecanoyl-ACP  (cytosol)
   Genes: VARPA_RS07675 and VARPA_RS11225 and VARPA_RS11195 and VARPA_RS10680 and VARPA_RS07655 and VARPA_RS00180

121. 10-methyl-3-oxo-dodecanoyl-ACP:NADP+ oxidoreductase, EC 1.1.1.0
   NADPH + H+ + 10-methyl-3-oxo-dodecanoyl-ACP ⇌ NADP + 10-methyl-3-hydroxy-dodecanoyl-ACP  (cytosol)
   Genes: VARPA_RS06750 and VARPA_RS05370 and VARPA_RS17940 and VARPA_RS06410 and VARPA_RS08290 and VARPA_RS00455 and VARPA_RS20920 and VARPA_RS10850 and VARPA_RS07665 and VARPA_RS11320 and VARPA_RS03770 and VARPA_RS18835 and VARPA_RS11850 and VARPA_RS13225 and VARPA_RS09490 and VARPA_RS21080 and VARPA_RS01895 and VARPA_RS03460 and VARPA_RS14605 and VARPA_RS09060 and VARPA_RS17960 and VARPA_RS19010 and VARPA_RS15845 and VARPA_RS18255

122. 10-methyl-3-hydroxy-dodecanoyl-ACP hydro-lyase, EC 4.2.1.0
   10-methyl-3-hydroxy-dodecanoyl-ACP → H2O + 10-methyl-trans-dodec-2-enoyl-ACP  (cytosol)

123. 10-methyl-trans-dodec-2-enoyl-ACP:NADP+ oxidoreductase (A-specific), EC 1.3.1.0
   NADPH + H+ + 10-methyl-trans-dodec-2-enoyl-ACP → NADP + 10-methyl-dodecanoyl-ACP  (cytosol)
   Genes: VARPA_RS28660

124. 10-methyl-dodecanoyl-ACP:malonyl-[acyl-carrier-protein] C-acyltransferase (decarboxylating), EC 2.3.1.0
   Malonyl-acyl-carrierprotein- + 10-methyl-dodecanoyl-ACP → CO2 + ACP + 12-methyl-3-oxo-tetra-decanoyl-ACP  (cytosol)
   Genes: VARPA_RS07675 and VARPA_RS11225 and VARPA_RS11195 and VARPA_RS10680 and VARPA_RS07655 and VARPA_RS00180

125. 12-methyl-3-oxo-tetra-decanoyl-ACP:NADP+ oxidoreductase, EC 1.1.1.0
   NADPH + H+ + 12-methyl-3-oxo-tetra-decanoyl-ACP ⇌ NADP + 12-methyl-3-hydroxy-tetra-decanoyl-ACP  (cytosol)
   Genes: VARPA_RS06750 and VARPA_RS05370 and VARPA_RS17940 and VARPA_RS06410 and VARPA_RS08290 and VARPA_RS00455 and VARPA_RS20920 and VARPA_RS10850 and VARPA_RS07665 and VARPA_RS11320 and VARPA_RS03770 and VARPA_RS18835 and VARPA_RS11850 and VARPA_RS13225 and VARPA_RS09490 and VARPA_RS21080 and VARPA_RS01895 and VARPA_RS03460 and VARPA_RS14605 and VARPA_RS09060 and VARPA_RS17960 and VARPA_RS19010 and VARPA_RS15845 and VARPA_RS18255

126. 12-methyl-3-hydroxy-tetra-decanoyl-ACP hydro-lyase, EC 4.2.1.0
   12-methyl-3-hydroxy-tetra-decanoyl-ACP → H2O + 12-methyl-trans-tetra-dec-2-enoyl-ACP  (cytosol)

127. 12-methyl-trans-tetra-dec-2-enoyl-ACP:NAD+ oxidoreductase (A-specific), EC 1.3.1.0
   NADH + H+ + 12-methyl-trans-tetra-dec-2-enoyl-ACP → NAD + 12-methyl-tetra-decanoyl-ACP  (cytosol)
   Genes: VARPA_RS14195

128. 12-methyl-tetra-decanoyl-ACP:malonyl-[acyl-carrier-protein] C-acyltransferase (decarboxylating), EC 2.3.1.0
   Malonyl-acyl-carrierprotein- + 12-methyl-tetra-decanoyl-ACP → CO2 + ACP + 14-methyl-3-oxo-hexa-decanoyl-ACP  (cytosol)
   Genes: VARPA_RS07675 and VARPA_RS11225 and VARPA_RS11195 and VARPA_RS10680 and VARPA_RS07655 and VARPA_RS00180

129. 14-methyl-3-oxo-hexa-decanoyl-ACP:NADP+ oxidoreductase, EC 1.1.1.0
   NADPH + H+ + 14-methyl-3-oxo-hexa-decanoyl-ACP ⇌ NADP + 14-methyl-3-hydroxy-hexa-decanoyl-ACP  (cytosol)
   Genes: VARPA_RS06750 and VARPA_RS05370 and VARPA_RS17940 and VARPA_RS06410 and VARPA_RS08290 and VARPA_RS00455 and VARPA_RS20920 and VARPA_RS10850 and VARPA_RS11320 and VARPA_RS07665 and VARPA_RS03770 and VARPA_RS18835 and VARPA_RS11850 and VARPA_RS13225 and VARPA_RS09490 and VARPA_RS21080 and VARPA_RS01895 and VARPA_RS03460 and VARPA_RS14605 and VARPA_RS09060 and VARPA_RS17960 and VARPA_RS19010 and VARPA_RS15845 and VARPA_RS18255

130. 14-methyl-3-hydroxy-hexa-decanoyl-ACP hydro-lyase, EC 4.2.1.0
   14-methyl-3-hydroxy-hexa-decanoyl-ACP → H2O + 14-methyl-trans-hexa-dec-2-enoyl-ACP  (cytosol)

131. 14-methyl-trans-hexa-dec-2-enoyl-ACP:NADP+ oxidoreductase (A-specific), EC 1.3.1.0
   NADPH + H+ + 14-methyl-trans-hexa-dec-2-enoyl-ACP → NADP + 14-methyl-hexa-decanoyl-ACP  (cytosol)
   Genes: VARPA_RS28660

132. 14-methyl-trans-hexa-dec-2-enoyl-ACP:NAD+ oxidoreductase (A-specific), EC 1.3.1.0
   NADH + H+ + 14-methyl-trans-hexa-dec-2-enoyl-ACP → NAD + 14-methyl-hexa-decanoyl-ACP  (cytosol)
   Genes: VARPA_RS14195

133. 12-methyl-trans-tetra-dec-2-enoyl-ACP:NADP+ oxidoreductase (A-specific), EC 1.3.1.0
   NADPH + H+ + 12-methyl-trans-tetra-dec-2-enoyl-ACP → NADP + 12-methyl-tetra-decanoyl-ACP  (cytosol)
   Genes: VARPA_RS28660

134. 10-methyl-trans-dodec-2-enoyl-ACP:NAD+ oxidoreductase (A-specific), EC 1.3.1.0
   NADH + H+ + 10-methyl-trans-dodec-2-enoyl-ACP → NAD + 10-methyl-dodecanoyl-ACP  (cytosol)
   Genes: VARPA_RS14195

135. 8-methyl-trans-dec-2-enoyl-ACP:NADP+ oxidoreductase (A-specific), EC 1.3.1.0
   NADPH + H+ + 8-methyl-trans-dec-2-enoyl-ACP → NADP + 8-methyl-decanoyl-ACP  (cytosol)
   Genes: VARPA_RS28660

136. 6-methyl-trans-oct-2-enoyl-ACP:NADP+ oxidoreductase (A-specific), EC 1.3.1.0
   NADPH + H+ + 6-methyl-trans-oct-2-enoyl-ACP → NADP + 6-methyl-octanoyl-ACP  (cytosol)
   Genes: VARPA_RS28660

137. 4-methyl-trans-hex-2-enoyl-ACP:NAD+ oxidoreductase (A-specific), EC 1.3.1.0
   NADH + H+ + 4-methyl-trans-hex-2-enoyl-ACP → NAD + 4-methyl-hexanoyl-ACP  (cytosol)
   Genes: VARPA_RS14195

138. anteisoheptadecanoyl-lipoteichoic acid synthesis (n=24), linked, N-acetylglucosamine substituted, EC 2.7.8.-
   24 UDP-N-acetylglucosamine + Anteisoheptadecanoyllipoteichoic acid (n=24), linked, unsubstituted ⇌ 24 UDP + Anteisoheptadecanoyllipoteichoic acid (n=24), linked, N-acetyl-D-glucosamine  (cytosol)
   Genes: VARPA_RS03975

139. citrate hydroxymutase, EC 4.2.1.3
   Citrate ⇌ Isocitrate  (cytosol)
   Genes: VARPA_RS07905 and VARPA_RS07980

140. carbamate hydro-lyase, EC 4.2.1.104
   H2O + Cyanate → Carbamate  (cytosol)
   Genes: VARPA_RS07235

141. DNA replication
   → DNA replication  (cytosol)
   Genes: VARPA_RS17665 and VARPA_RS08125 and VARPA_RS10965 and VARPA_RS23730 and VARPA_RS12550 and VARPA_RS00015 and VARPA_RS15470 and VARPA_RS09720 and VARPA_RS01995 and VARPA_RS02240 and VARPA_RS16065 and VARPA_RS00010 and VARPA_RS08945 and VARPA_RS10975 and VARPA_RS16075 and VARPA_RS18510 and VARPA_RS12225 and VARPA_RS08415 and VARPA_RS00005 and VARPA_RS03715

142. rxn12008, EC 2.5.1.-
   Isopentenyldiphosphate + all-trans-Heptaprenyl diphosphate → PPi + H+ + Farnesylfarnesylgeraniol  (cytosol)
   Genes: VARPA_RS24095

143. aminopeptidase, EC 3.4.13.18
   H2O + gly-asp-L ⇌ Glycine + L-Aspartate  (cytosol)
   Genes: (VARPA_RS15960 and VARPA_RS24410) or VARPA_RS14130 or VARPA_RS21845 or VARPA_RS13155 or VARPA_RS13155

144. Gly-Phe aminopeptidase, EC 3.4.11.2
   H2O + Gly-Phe ⇌ Glycine + L-Phenylalanine  (cytosol)
   Genes: (VARPA_RS15960 and VARPA_RS24410) or VARPA_RS14130 or VARPA_RS21845 or VARPA_RS13155 or VARPA_RS13155

145. aminopeptidase, EC 3.4.13.18
   H2O + L-alanylglycine ⇌ Glycine + L-Alanine  (cytosol)
   Genes: (VARPA_RS15960 and VARPA_RS24410) or VARPA_RS14130 or VARPA_RS21845 or VARPA_RS13155 or VARPA_RS13155

146. Gly-Try aminopeptidase, EC 3.4.11.2
   H2O + Gly-Tyr ⇌ Glycine + L-Tyrosine  (cytosol)
   Genes: (VARPA_RS15960 and VARPA_RS24410) or VARPA_RS14130 or VARPA_RS21845 or VARPA_RS13155 or VARPA_RS13155

147. aminopeptidase, EC 3.4.13.18
   H2O + Gly-Gln ⇌ Glycine + L-Glutamine  (cytosol)
   Genes: (VARPA_RS15960 and VARPA_RS24410) or VARPA_RS14130 or VARPA_RS21845 or VARPA_RS13155 or VARPA_RS13155

148. Gly-Cys aminopeptidase, EC 3.4.11.2
   H2O + Gly-Cys ⇌ Glycine + L-Cysteine  (cytosol)
   Genes: (VARPA_RS15960 and VARPA_RS24410) or VARPA_RS14130 or VARPA_RS21845 or VARPA_RS13155 or VARPA_RS13155

149. methionyl aminopeptidase
   H2O + gly-glu-L ⇌ L-Glutamate + Glycine  (cytosol)
   Genes: (VARPA_RS15960 and VARPA_RS24410) or VARPA_RS14130 or VARPA_RS21845 or VARPA_RS13155 or VARPA_RS13155

150. 10-Formyltetrahydrofolate:L-glutamate ligase (ADP-forming), EC 6.3.2.12, 6.3.2.17
   ATP + L-Glutamate + 10-Formyltetrahydrofolate → ADP + Phosphate + H+ + 10-Formyl-THF-L-glutamate  (cytosol)
   Genes: VARPA_RS21725

151. methionyl aminopeptidase
   H2O + ala-L-glu-L ⇌ L-Glutamate + L-Alanine  (cytosol)
   Genes: (VARPA_RS15960 and VARPA_RS24410) or VARPA_RS14130 or VARPA_RS21845 or VARPA_RS13155 or VARPA_RS13155

152. 4-Hydroxy-L-glutamate:2-oxoglutarate aminotransferase, EC 2.6.1.23
   2-Oxoglutarate + 4-Hydroxy-L-glutamate ⇌ L-Glutamate + 4-Hydroxy-2-oxoglutarate  (cytosol)
   Genes: VARPA_RS08465 and VARPA_RS02980 and VARPA_RS19130 and VARPA_RS03825 and VARPA_RS20120 and VARPA_RS01635 and VARPA_RS05230 and VARPA_RS29610 and VARPA_RS10495 and VARPA_RS12105 and VARPA_RS22315 and VARPA_RS22145 and VARPA_RS17620 and VARPA_RS05690 and VARPA_RS14105 and VARPA_RS00410

153. gamma-glutamyltranspeptidase family protein, EC 2.3.2.2
   L-Glutamate + H+ + L-3-Cyanoalanine → H2O + CO2 + gamma-Glutamyl-3-aminopropiononitrile  (cytosol)
   Genes: VARPA_RS09820 and VARPA_RS06740 and VARPA_RS08980

154. methionyl aminopeptidase
   H2O + ala-L-Thr-L ⇌ L-Alanine + L-Threonine  (cytosol)
   Genes: (VARPA_RS15960 and VARPA_RS24410) or VARPA_RS14130 or VARPA_RS21845 or VARPA_RS13155 or VARPA_RS13155

155. aminopeptidase, EC 3.4.13.18
   H2O + Ala-Gln ⇌ L-Alanine + L-Glutamine  (cytosol)
   Genes: (VARPA_RS15960 and VARPA_RS24410) or VARPA_RS14130 or VARPA_RS21845 or VARPA_RS13155 or VARPA_RS13155

156. aminopeptidase, EC 3.4.13.18
   H2O + ala-L-asp-L ⇌ L-Alanine + L-Aspartate  (cytosol)
   Genes: (VARPA_RS15960 and VARPA_RS24410) or VARPA_RS14130 or VARPA_RS21845 or VARPA_RS13155 or VARPA_RS13155

157. aminopeptidase, EC 3.4.13.18
   H2O + Ala-His ⇌ L-Alanine + L-Histidine  (cytosol)
   Genes: (VARPA_RS15960 and VARPA_RS24410) or VARPA_RS14130 or VARPA_RS21845 or VARPA_RS13155 or VARPA_RS13155

158. methionyl aminopeptidase
   H2O + H+ + met-L-ala-L ⇌ L-Alanine + L-Methionine  (cytosol)
   Genes: (VARPA_RS15960 and VARPA_RS24410) or VARPA_RS14130 or VARPA_RS21845 or VARPA_RS13155 or VARPA_RS13155

159. aminopeptidase, EC 3.4.13.18
   H2O + Gly-Met ⇌ Glycine + L-Methionine  (cytosol)
   Genes: (VARPA_RS15960 and VARPA_RS24410) or VARPA_RS14130 or VARPA_RS21845 or VARPA_RS13155 or VARPA_RS13155

160. Gly-Leu aminopeptidase, EC 3.4.11.2
   H2O + Gly-Leu ⇌ Glycine + L-Leucine  (cytosol)
   Genes: (VARPA_RS15960 and VARPA_RS24410) or VARPA_RS14130 or VARPA_RS21845 or VARPA_RS13155 or VARPA_RS13155

161. methionyl aminopeptidase
   H2O + gly-asn-L ⇌ Glycine + L-Asparagine  (cytosol)
   Genes: (VARPA_RS15960 and VARPA_RS24410) or VARPA_RS14130 or VARPA_RS21845 or VARPA_RS13155 or VARPA_RS13155

162. L-phenylalanine,tetrahydrobiopterin:oxygen oxidoreductase(4-hydroxylating), EC 1.14.16.1
   O2 + L-Phenylalanine + Tetrahydrobiopterin → L-Tyrosine + 4a-Hydroxytetrahydrobiopterin  (cytosol)
   Genes: VARPA_RS27055

163. 4a-hydroxytetrahydrobiopterin hydro-lyase, EC 4.2.1.96
   4a-Hydroxytetrahydrobiopterin ⇌ H2O + Dihydrobiopterin  (cytosol)
   Genes: VARPA_RS08200

164. 14-methyl-trans-pentadec-2-enoyl-ACP:NADP+ oxidoreductase (A-specific), EC 1.3.1.0
   NADPH + H+ + 14-methyl-trans-pentadec-2-enoyl-ACP → NADP + 14-methyl-pentadecanoyl-ACP  (cytosol)
   Genes: VARPA_RS28660

165. 10-methyl-trans-undec-2-enoyl-ACP:NADP+ oxidoreductase (A-specific), EC 1.3.1.0
   NADPH + H+ + 10-methyl-trans-undec-2-enoyl-ACP → NADP + 10-methyl-undecanoyl-ACP  (cytosol)
   Genes: VARPA_RS28660

166. 10-methyl-undecanoyl-ACP:malonyl-[acyl-carrier-protein] C-acyltransferase (decarboxylating), EC 2.3.1.0
   Malonyl-acyl-carrierprotein- + 10-methyl-undecanoyl-ACP → CO2 + ACP + 12-methyl-3-oxo-tridecanoyl-ACP  (cytosol)
   Genes: VARPA_RS07675 and VARPA_RS11225 and VARPA_RS11195 and VARPA_RS10680 and VARPA_RS07655 and VARPA_RS00180

167. 12-methyl-3-oxo-tridecanoyl-ACP:NADP+ oxidoreductase, EC 1.1.1.0
   NADPH + H+ + 12-methyl-3-oxo-tridecanoyl-ACP ⇌ NADP + 12-methyl-3-hydroxy-tridecanoyl-ACP  (cytosol)
   Genes: VARPA_RS06750 and VARPA_RS05370 and VARPA_RS17940 and VARPA_RS06410 and VARPA_RS08290 and VARPA_RS00455 and VARPA_RS20920 and VARPA_RS10850 and VARPA_RS07665 and VARPA_RS11320 and VARPA_RS03770 and VARPA_RS18835 and VARPA_RS11850 and VARPA_RS13225 and VARPA_RS09490 and VARPA_RS21080 and VARPA_RS01895 and VARPA_RS03460 and VARPA_RS14605 and VARPA_RS09060 and VARPA_RS17960 and VARPA_RS19010 and VARPA_RS15845 and VARPA_RS18255

168. NAD kinase (dTTP), EC 2.7.1.23
   NAD + TTP ⇌ NADP + H+ + dTDP  (cytosol)
   Genes: VARPA_RS24900

169. palmitoyl-lipoteichoic acid synthesis (n=24), linked, N-acetylglucosamine substituted, EC 2.7.8.-
   24 UDP-N-acetylglucosamine + Palmitoyllipoteichoic acid (n=24), linked, unsubstituted ⇌ 24 UDP + Palmitoyllipoteichoic acid (n=24), linked, N-acetyl-D-glucosamine  (cytosol)
   Genes: VARPA_RS03975

170. methionyl aminopeptidase
   H2O + gly-pro-L → Glycine + L-Proline  (cytosol)
   Genes: (VARPA_RS15960 and VARPA_RS24410) or VARPA_RS14130 or VARPA_RS21845 or VARPA_RS13155 or VARPA_RS13155

171. (S)-2-methylbutanoyl-CoA:oxygen 2,3-oxidoreductase, EC 1.3.99.2
   O2 + 2 2-Methylbutyryl-CoA → 2 H2O + 2 Tiglyl-CoA  (cytosol)
   Genes: (VARPA_RS07965 and VARPA_RS06865 and VARPA_RS26295) or (VARPA_RS01700 and VARPA_RS26665 and VARPA_RS21670 and VARPA_RS28700 and VARPA_RS22350 and VARPA_RS26785)

172. FACOAL150(anteiso), EC 6.2.1.3
   ATP + CoA + fa4 → PPi + AMP + fa4coa  (cytosol)
   Genes: VARPA_RS00425 and VARPA_RS28045 and VARPA_RS10550 and VARPA_RS02105 and VARPA_RS28500 and VARPA_RS27060 and VARPA_RS04355 and VARPA_RS21560 and VARPA_RS10580 and VARPA_RS08270 and VARPA_RS07065 and VARPA_RS21470 and VARPA_RS21055 and VARPA_RS21675 and VARPA_RS26725 and VARPA_RS27735 and VARPA_RS18170 and VARPA_RS16920 and VARPA_RS14410 and VARPA_RS22025 and VARPA_RS11300 and VARPA_RS21570 and VARPA_RS21555 and VARPA_RS08335 and VARPA_RS27235

173. 8-methyl-trans-non-2-enoyl-ACP:NADP+ oxidoreductase (A-specific), EC 1.3.1.0
   NADPH + H+ + 8-methyl-trans-non-2-enoyl-ACP → NADP + 8-methyl-nonanoyl-ACP  (cytosol)
   Genes: VARPA_RS28660

174. 8-methyl-nonanoyl-ACP:malonyl-[acyl-carrier-protein] C-acyltransferase (decarboxylating), EC 2.3.1.0
   Malonyl-acyl-carrierprotein- + 8-methyl-nonanoyl-ACP → CO2 + ACP + 10-methyl-3-oxo-undecanoyl-ACP  (cytosol)
   Genes: VARPA_RS07675 and VARPA_RS11225 and VARPA_RS11195 and VARPA_RS10680 and VARPA_RS07655 and VARPA_RS00180

175. 10-methyl-3-oxo-undecanoyl-ACP:NADP+ oxidoreductase, EC 1.1.1.0
   NADPH + H+ + 10-methyl-3-oxo-undecanoyl-ACP ⇌ NADP + 10-methyl-3-hydroxy-undecanoyl-ACP  (cytosol)
   Genes: VARPA_RS06750 and VARPA_RS05370 and VARPA_RS17940 and VARPA_RS06410 and VARPA_RS08290 and VARPA_RS00455 and VARPA_RS20920 and VARPA_RS10850 and VARPA_RS07665 and VARPA_RS11320 and VARPA_RS03770 and VARPA_RS18835 and VARPA_RS11850 and VARPA_RS13225 and VARPA_RS09490 and VARPA_RS21080 and VARPA_RS01895 and VARPA_RS03460 and VARPA_RS14605 and VARPA_RS09060 and VARPA_RS17960 and VARPA_RS19010 and VARPA_RS15845 and VARPA_RS18255

176. 6-methyl-trans-hept-2-enoyl-ACP:NADP+ oxidoreductase (A-specific), EC 1.3.1.0
   NADPH + H+ + 6-methyl-trans-hept-2-enoyl-ACP → NADP + 6-methyl-heptanoyl-ACP  (cytosol)
   Genes: VARPA_RS28660

177. 6-methyl-heptanoyl-ACP:malonyl-[acyl-carrier-protein] C-acyltransferase (decarboxylating), EC 2.3.1.0
   Malonyl-acyl-carrierprotein- + 6-methyl-heptanoyl-ACP → CO2 + ACP + 8-methyl-3-oxo-nonanoyl-ACP  (cytosol)
   Genes: VARPA_RS07675 and VARPA_RS11225 and VARPA_RS11195 and VARPA_RS10680 and VARPA_RS07655 and VARPA_RS00180

178. 8-methyl-3-oxo-nonanoyl-ACP:NADP+ oxidoreductase, EC 1.1.1.0
   NADPH + H+ + 8-methyl-3-oxo-nonanoyl-ACP ⇌ NADP + 8-methyl-3-hydroxy-nonanoyl-ACP  (cytosol)
   Genes: VARPA_RS06750 and VARPA_RS05370 and VARPA_RS17940 and VARPA_RS06410 and VARPA_RS08290 and VARPA_RS00455 and VARPA_RS20920 and VARPA_RS10850 and VARPA_RS07665 and VARPA_RS11320 and VARPA_RS03770 and VARPA_RS18835 and VARPA_RS11850 and VARPA_RS13225 and VARPA_RS09490 and VARPA_RS21080 and VARPA_RS01895 and VARPA_RS03460 and VARPA_RS14605 and VARPA_RS09060 and VARPA_RS17960 and VARPA_RS19010 and VARPA_RS15845 and VARPA_RS18255

179. anteisopentadecanoyl-lipoteichoic acid synthesis (n=24), linked, N-acetylglucosamine substituted, EC 2.7.8.-
   24 UDP-N-acetylglucosamine + Anteisopentadecanoyllipoteichoic acid (n=24), linked, unsubstituted ⇌ 24 UDP + Anteisopentadecanoyllipoteichoic acid (n=24), linked, N-acetyl-D-glucosamine  (cytosol)
   Genes: VARPA_RS03975

180. NCAIR synthetase and NCAIR mutase
   ATP + H2CO3 + AIR → ADP + Phosphate + H+ + 5'-Phosphoribosyl-4-carboxy-5-aminoimidazole  (cytosol)
   Genes: VARPA_RS28995 and VARPA_RS28990

181. FMN-dependent monooxygenase (hexanesulfonate)
   O2 + FMNH2 + hexanesulfonate → H2O + FMN + H+ + Sulfite + hexanal  (cytosol)
   Genes: VARPA_RS17430 and VARPA_RS13380 and VARPA_RS22340

182. 14-methyl-trans-pentadec-2-enoyl-ACP:NAD+ oxidoreductase (A-specific), EC 1.3.1.0
   NADH + H+ + 14-methyl-trans-pentadec-2-enoyl-ACP → NAD + 14-methyl-pentadecanoyl-ACP  (cytosol)
   Genes: VARPA_RS14195

183. 4-amino-5-hydroxymethyl-2-methylpyrimidine synthetase
   H2O + AIR ⇌ 0.5 O2 + Phosphate + H+ + Glycolaldehyde + Toxopyrimidine  (cytosol)
   Genes: VARPA_RS26755

184. Acetyl-CoA:carbon-dioxide ligase (ADP-forming), EC 6.4.1.2
   Acetyl-CoA + Carboxybiotin-carboxyl-carrier protein → Malonyl-CoA + Holo-[carboxylase]  (cytosol)
   Genes: VARPA_RS17500 and VARPA_RS07795

185. 10-methyl-trans-undec-2-enoyl-ACP:NAD+ oxidoreductase (A-specific), EC 1.3.1.0
   NADH + H+ + 10-methyl-trans-undec-2-enoyl-ACP → NAD + 10-methyl-undecanoyl-ACP  (cytosol)
   Genes: VARPA_RS14195

186. 6-methyl-trans-hept-2-enoyl-ACP:NAD+ oxidoreductase (A-specific), EC 1.3.1.0
   NADH + H+ + 6-methyl-trans-hept-2-enoyl-ACP → NAD + 6-methyl-heptanoyl-ACP  (cytosol)
   Genes: VARPA_RS14195

187. guanylate kinase (GMP:dATP)
   H+ + dATP + GMP ⇌ GDP + dADP  (cytosol)
   Genes: VARPA_RS24755

188. RNA transcription
   → RNA transcription  (cytosol)
   Genes: VARPA_RS28735 and VARPA_RS13355 and VARPA_RS25245 and VARPA_RS03225 and VARPA_RS03220 and VARPA_RS05260 and VARPA_RS09715 and VARPA_RS20395 and VARPA_RS08170 and VARPA_RS07720 and VARPA_RS14230 and VARPA_RS30040

189. Ferrocytochrome-c:oxygen oxidoreductase, EC 1.7.2.1, 1.9.3.1
   O2 + 4 H+ + 4 Cytochrome c2+ ⇌ 2 H2O + 4 Cytochrome c3+  (cytosol)
   Genes: (VARPA_RS21355 and VARPA_RS15020 and VARPA_RS25225) or (VARPA_RS25400 and VARPA_RS15015 and VARPA_RS25220) or (VARPA_RS25205 and VARPA_RS15015)

190. aldehyde dehydrogenase (aminoacetaldehyde, NAD)
   H2O + NAD + Aminoacetaldehyde → NADH + Glycine + 2 H+  (cytosol)
   Genes: VARPA_RS17450 and VARPA_RS19005 and VARPA_RS12645 and VARPA_RS17925 and VARPA_RS03070 and VARPA_RS21625 and VARPA_RS05405

191. aminopeptidase, EC 3.4.13.18
   H2O + Ala-Leu → L-Alanine + L-Leucine  (cytosol)
   Genes: (VARPA_RS15960 and VARPA_RS24410) or VARPA_RS14130 or VARPA_RS21845 or VARPA_RS13155 or VARPA_RS13155

192. FACOAL170(anteiso), EC 6.2.1.3
   ATP + CoA + fa12 → PPi + AMP + fa12coa  (cytosol)
   Genes: VARPA_RS28045 and VARPA_RS00425 and VARPA_RS10550 and VARPA_RS02105 and VARPA_RS28500 and VARPA_RS27060 and VARPA_RS04355 and VARPA_RS21560 and VARPA_RS10580 and VARPA_RS08270 and VARPA_RS07065 and VARPA_RS21470 and VARPA_RS21055 and VARPA_RS21675 and VARPA_RS26725 and VARPA_RS27735 and VARPA_RS18170 and VARPA_RS16920 and VARPA_RS21570 and VARPA_RS22025 and VARPA_RS11300 and VARPA_RS14410 and VARPA_RS21555 and VARPA_RS08335 and VARPA_RS27235

193. Protein biosynthesis
   → Protein biosynthesis  (cytosol)
   Genes: VARPA_RS23900 and VARPA_RS06840 and VARPA_RS02230 and VARPA_RS28800 and VARPA_RS27955 and VARPA_RS27920 and VARPA_RS03215 and VARPA_RS20835 and VARPA_RS27925 and VARPA_RS29100 and VARPA_RS27880 and VARPA_RS23390 and VARPA_RS06910 and VARPA_RS28760 and VARPA_RS27915 and VARPA_RS10440 and VARPA_RS30045 and VARPA_RS20110 and VARPA_RS16585 and VARPA_RS19670 and VARPA_RS19690 and VARPA_RS26435 and VARPA_RS28775 and VARPA_RS28745 and VARPA_RS28805 and VARPA_RS01460 and VARPA_RS07645 and VARPA_RS07005 and VARPA_RS17510 and VARPA_RS23705 and VARPA_RS26465 and VARPA_RS12515 and VARPA_RS24085 and VARPA_RS28765 and VARPA_RS03205 and VARPA_RS26900 and VARPA_RS01455 and VARPA_RS06905 and VARPA_RS08175 and VARPA_RS19665 and VARPA_RS08160 and VARPA_RS07780 and VARPA_RS27910 and VARPA_RS01465 and VARPA_RS28730 and VARPA_RS10430 and VARPA_RS17495 and VARPA_RS28780 and VARPA_RS17980 and VARPA_RS26460 and VARPA_RS08060 and VARPA_RS21700 and VARPA_RS28770 and VARPA_RS18475 and VARPA_RS19675 and VARPA_RS10445 and VARPA_RS28740 and VARPA_RS03210 and VARPA_RS27940 and VARPA_RS27900 and VARPA_RS27960 and VARPA_RS28750 and VARPA_RS23280 and VARPA_RS02395 and VARPA_RS28795 and VARPA_RS28785 and VARPA_RS28675 and VARPA_RS20245 and VARPA_RS28790 and VARPA_RS19680 and VARPA_RS27895 and VARPA_RS24090 and VARPA_RS27905 and VARPA_RS27890 and VARPA_RS26895 and VARPA_RS27885

194. Octodecanoyl-ACP:NADP+ oxidoreductase (A-specific), EC 1.3.1.0
   NADPH + H+ + trans-Octodec-2-enoyl-ACP → NADP + Octodecanoyl-ACP  (cytosol)
   Genes: VARPA_RS28660

195. 4-methyl-trans-pent-2-enoyl-ACP:NADP+ oxidoreductase (A-specific), EC 1.3.1.0
   NADPH + H+ + 4-methyl-trans-pent-2-enoyl-ACP → NADP + 4-methyl-pentanoyl-ACP  (cytosol)
   Genes: VARPA_RS28660

196. 4-methyl-pentanoyl-ACP:malonyl-[acyl-carrier-protein] C-acyltransferase (decarboxylating), EC 2.3.1.0
   Malonyl-acyl-carrierprotein- + 4-methyl-pentanoyl-ACP → CO2 + ACP + 6-methyl-3-oxo-heptanoyl-ACP  (cytosol)
   Genes: VARPA_RS07675 and VARPA_RS11225 and VARPA_RS11195 and VARPA_RS10680 and VARPA_RS07655 and VARPA_RS00180

197. 6-methyl-3-oxo-heptanoyl-ACP:NADP+ oxidoreductase, EC 1.1.1.0
   NADPH + H+ + 6-methyl-3-oxo-heptanoyl-ACP ⇌ NADP + 6-methyl-3-hydroxy-heptanoyl-ACP  (cytosol)
   Genes: VARPA_RS06750 and VARPA_RS05370 and VARPA_RS17940 and VARPA_RS06410 and VARPA_RS08290 and VARPA_RS00455 and VARPA_RS20920 and VARPA_RS10850 and VARPA_RS11320 and VARPA_RS07665 and VARPA_RS03770 and VARPA_RS18835 and VARPA_RS11850 and VARPA_RS13225 and VARPA_RS09490 and VARPA_RS21080 and VARPA_RS01895 and VARPA_RS03460 and VARPA_RS14605 and VARPA_RS09060 and VARPA_RS17960 and VARPA_RS19010 and VARPA_RS15845 and VARPA_RS18255

198. 12-methyl-trans-tridec-2-enoyl-ACP:NADP+ oxidoreductase (A-specific), EC 1.3.1.0
   NADPH + H+ + 12-methyl-trans-tridec-2-enoyl-ACP → NADP + 12-methyl-tridecanoyl-ACP  (cytosol)
   Genes: VARPA_RS28660

199. 12-methyl-tridecanoyl-ACP:malonyl-[acyl-carrier-protein] C-acyltransferase (decarboxylating), EC 2.3.1.0
   Malonyl-acyl-carrierprotein- + 12-methyl-tridecanoyl-ACP → CO2 + ACP + 14-methyl-3-oxo-pentadecanoyl-ACP  (cytosol)
   Genes: VARPA_RS07675 and VARPA_RS11225 and VARPA_RS11195 and VARPA_RS10680 and VARPA_RS07655 and VARPA_RS00180

200. 14-methyl-3-oxo-pentadecanoyl-ACP:NADP+ oxidoreductase, EC 1.1.1.0
   NADPH + H+ + 14-methyl-3-oxo-pentadecanoyl-ACP ⇌ NADP + 14-methyl-3-hydroxy-pentadecanoyl-ACP  (cytosol)
   Genes: VARPA_RS06750 and VARPA_RS05370 and VARPA_RS17940 and VARPA_RS06410 and VARPA_RS08290 and VARPA_RS00455 and VARPA_RS20920 and VARPA_RS10850 and VARPA_RS11320 and VARPA_RS07665 and VARPA_RS03770 and VARPA_RS18835 and VARPA_RS11850 and VARPA_RS13225 and VARPA_RS09490 and VARPA_RS21080 and VARPA_RS01895 and VARPA_RS03460 and VARPA_RS14605 and VARPA_RS09060 and VARPA_RS17960 and VARPA_RS19010 and VARPA_RS15845 and VARPA_RS18255

201. FMNH2-dependent monooxygenase (butanesulfonate), EC 1.14.14.5
   O2 + FMNH2 + butanesulfonate → H2O + FMN + H+ + Sulfite + Butanal  (cytosol)
   Genes: VARPA_RS17430 and VARPA_RS13380 and VARPA_RS22340

202. acyl-CoA dehydrogenase (decanoyl-CoA)
   NADH + H+ + (2E)-Decenoyl-CoA → NAD + Decanoyl-CoA  (cytosol)
   Genes: VARPA_RS07965 and VARPA_RS06865 and VARPA_RS26295

203. ATP:D-fructose 6-phosphotransferase, EC 2.7.1.1, 2.7.1.4
   ATP + D-Fructose ⇌ ADP + H+ + D-fructose-6-phosphate  (cytosol)
   Genes: VARPA_RS05970

204. D-mannose-6-phosphate aldose-ketose-isomerase, EC 5.3.1.8
   D-mannose-6-phosphate ⇌ D-fructose-6-phosphate  (cytosol)
   Genes: VARPA_RS17955 and VARPA_RS04430

205. D-glucose-6-phosphate aldose-ketose-isomerase, EC 5.3.1.9
   D-glucose-6-phosphate ⇌ D-fructose-6-phosphate  (cytosol)
   Genes: VARPA_RS05915

206. 2-Acetolactate methylmutase, EC 5.4.99.3
   ALCTT ⇌ 2-Oxo-3-hydroxyisovalerate  (cytosol)
   Genes: VARPA_RS12795

207. 3-Oxooctodecanoyl-ACP:malonyl-[acyl-carrier-protein] C-acyltransferase (decarboxylating), EC 2.3.1.0
   hexadecanoyl-acp + Malonyl-acyl-carrierprotein- → CO2 + ACP + 3-Oxooctodecanoyl-ACP  (cytosol)
   Genes: VARPA_RS07675 and VARPA_RS11225 and VARPA_RS11195 and VARPA_RS10680 and VARPA_RS07655 and VARPA_RS00180

208. 3-Hydroxyoctodecanoyl-ACP:NADP+ oxidoreductase, EC 1.1.1.0
   NADPH + H+ + 3-Oxooctodecanoyl-ACP ⇌ NADP + 3-Hydroxyoctodecanoyl-ACP  (cytosol)
   Genes: VARPA_RS06750 and VARPA_RS05370 and VARPA_RS17940 and VARPA_RS06410 and VARPA_RS08290 and VARPA_RS00455 and VARPA_RS20920 and VARPA_RS10850 and VARPA_RS11320 and VARPA_RS07665 and VARPA_RS03770 and VARPA_RS18835 and VARPA_RS11850 and VARPA_RS13225 and VARPA_RS09490 and VARPA_RS21080 and VARPA_RS01895 and VARPA_RS03460 and VARPA_RS14605 and VARPA_RS09060 and VARPA_RS17960 and VARPA_RS19010 and VARPA_RS15845 and VARPA_RS18255

209. isopentadecanoyl-lipoteichoic acid synthesis (n=24), linked, N-acetylglucosamine substituted, EC 2.7.8.-
   24 UDP-N-acetylglucosamine + Isopentadecanoyllipoteichoic acid (n=24), linked, unsubstituted ⇌ 24 UDP + Isopentadecanoyllipoteichoic acid (n=24), linked, N-acetyl-D-glucosamine  (cytosol)
   Genes: VARPA_RS03975

210. rxn04132
   H2O + 5-Hydroxyisourate → CO2 + H+ + (R)-Allantoin  (cytosol)

211. isoheptadecanoyl-lipoteichoic acid synthesis (n=24), linked, N-acetylglucosamine substituted, EC 2.7.8.-
   24 UDP-N-acetylglucosamine + Isoheptadecanoyllipoteichoic acid (n=24), linked, unsubstituted ⇌ 24 UDP + Isoheptadecanoyllipoteichoic acid (n=24), linked, N-acetyl-D-glucosamine  (cytosol)
   Genes: VARPA_RS03975

212. FACOAL140(ISO), EC 6.2.1.3
   ATP + CoA + fa1 → PPi + AMP + fa1coa  (cytosol)
   Genes: VARPA_RS28045 and VARPA_RS00425 and VARPA_RS10550 and VARPA_RS02105 and VARPA_RS28500 and VARPA_RS27060 and VARPA_RS04355 and VARPA_RS21560 and VARPA_RS10580 and VARPA_RS08270 and VARPA_RS07065 and VARPA_RS21470 and VARPA_RS21055 and VARPA_RS21675 and VARPA_RS26725 and VARPA_RS27735 and VARPA_RS18170 and VARPA_RS16920 and VARPA_RS21570 and VARPA_RS22025 and VARPA_RS14410 and VARPA_RS11300 and VARPA_RS21555 and VARPA_RS08335 and VARPA_RS27235

213. beta-glucosidase (methyl-alpha-D-glucoside), EC 3.2.1.21
   H2O + alpha-Methyl-D-glucoside ⇌ D-Glucose + Methanol  (cytosol)
   Genes: VARPA_RS17770

214. beta-glucosidase, EC 3.2.1.21
   H2O + beta-Methylglucoside ⇌ D-Glucose + Methanol  (cytosol)
   Genes: VARPA_RS17770

215. 4-methyl-trans-pent-2-enoyl-ACP:NAD+ oxidoreductase (A-specific), EC 1.3.1.0
   NADH + H+ + 4-methyl-trans-pent-2-enoyl-ACP → NAD + 4-methyl-pentanoyl-ACP  (cytosol)
   Genes: VARPA_RS14195

216. 12-methyl-trans-tridec-2-enoyl-ACP:NAD+ oxidoreductase (A-specific), EC 1.3.1.0
   NADH + H+ + 12-methyl-trans-tridec-2-enoyl-ACP → NAD + 12-methyl-tridecanoyl-ACP  (cytosol)
   Genes: VARPA_RS14195

217. Glycerone phosphate phosphohydrolase (alkaline optimum), EC 3.1.3.1, 3.1.3.2
   H2O + Glycerone-phosphate → Phosphate + Glycerone  (cytosol)
   Genes: VARPA_RS29270 and VARPA_RS17050

218. glycerol-3-phosphate: acyl-coa acyltransferase (16:0), EC 2.3.1.15
   H+ + Glycerol-3-phosphate + Palmitoyl-CoA → CoA + 1-hexadecanoyl-sn-glycerol 3-phosphate  (cytosol)
   Genes: VARPA_RS07650 and VARPA_RS21775

219. palmitoyl-1-acylglycerol-3-phosphate O-acyltransferase, EC 2.3.1.51
   Palmitoyl-CoA + 1-hexadecanoyl-sn-glycerol 3-phosphate → CoA + 1,2-dihexadecanoyl-sn-glycerol 3-phosphate  (cytosol)
   Genes: VARPA_RS04930 and VARPA_RS26380 and VARPA_RS26015

220. FACOAL170(ISO), EC 6.2.1.3
   ATP + CoA + fa11 → PPi + AMP + fa11coa  (cytosol)
   Genes: VARPA_RS28045 and VARPA_RS00425 and VARPA_RS10550 and VARPA_RS02105 and VARPA_RS28500 and VARPA_RS27060 and VARPA_RS04355 and VARPA_RS21560 and VARPA_RS10580 and VARPA_RS08270 and VARPA_RS07065 and VARPA_RS21470 and VARPA_RS21055 and VARPA_RS21675 and VARPA_RS26725 and VARPA_RS27735 and VARPA_RS18170 and VARPA_RS16920 and VARPA_RS14410 and VARPA_RS22025 and VARPA_RS11300 and VARPA_RS21570 and VARPA_RS21555 and VARPA_RS08335 and VARPA_RS27235

221. stearoyl-lipoteichoic acid synthesis (n=24), linked, N-acetylglucosamine substituted, EC 2.7.8.-
   24 UDP-N-acetylglucosamine + Stearoyllipoteichoic acid (n=24), linked, unsubstituted ⇌ 24 UDP + Stearoyllipoteichoic acid (n=24), linked, N-acetyl-D-glucosamine  (cytosol)
   Genes: VARPA_RS03975

222. FACOAL150(ISO), EC 6.2.1.3
   ATP + CoA + fa3 → PPi + AMP + fa3coa  (cytosol)
   Genes: VARPA_RS28045 and VARPA_RS00425 and VARPA_RS10550 and VARPA_RS02105 and VARPA_RS28500 and VARPA_RS27060 and VARPA_RS04355 and VARPA_RS21560 and VARPA_RS10580 and VARPA_RS08270 and VARPA_RS07065 and VARPA_RS21470 and VARPA_RS21055 and VARPA_RS21675 and VARPA_RS26725 and VARPA_RS27735 and VARPA_RS18170 and VARPA_RS16920 and VARPA_RS14410 and VARPA_RS22025 and VARPA_RS11300 and VARPA_RS21570 and VARPA_RS21555 and VARPA_RS08335 and VARPA_RS27235

223. Dihydrolipoamide:NAD+ oxidoreductase, EC 1.8.1.4
   NAD + Dihydrolipoamide ⇌ NADH + H+ + Lipoamide  (cytosol)
   Genes: VARPA_RS18550 or VARPA_RS18600

224. isohexadecanoyl-lipoteichoic acid synthesis (n=24), linked, N-acetylglucosamine substituted, EC 2.7.8.-
   24 UDP-N-acetylglucosamine + Isohexadecanoyllipoteichoic acid (n=24), linked, unsubstituted ⇌ 24 UDP + Isohexadecanoyllipoteichoic acid (n=24), linked, N-acetyl-D-glucosamine  (cytosol)
   Genes: VARPA_RS03975

225. 8-methyl-trans-non-2-enoyl-ACP:NAD+ oxidoreductase (A-specific), EC 1.3.1.0
   NADH + H+ + 8-methyl-trans-non-2-enoyl-ACP → NAD + 8-methyl-nonanoyl-ACP  (cytosol)
   Genes: VARPA_RS14195

226. 1,4-alpha-glucan-branching enzyme
   Phosphate + Glycogen ⇌ Glucose-1-phosphate + glycogen(n-1)  (cytosol)
   Genes: VARPA_RS02195

227. acyl-CoA dehydrogenase (dodecanoyl-CoA)
   NADH + H+ + (2E)-Dodecenoyl-CoA → NAD + Lauroyl-CoA  (cytosol)
   Genes: VARPA_RS07965 and VARPA_RS06865 and VARPA_RS26295

228. rxn04133
   H2O + 5-Hydroxyisourate → CO2 + H+ + Allantoin  (cytosol)

229. Acetamide amidohydrolase, EC 3.5.1.4
   H2O + Acetamide → NH3 + Acetate  (cytosol)
   Genes: VARPA_RS00695

230. myristoyl-lipoteichoic acid synthesis (n=24), linked, N-acetylglucosamine substituted, EC 2.7.8.-
   24 UDP-N-acetylglucosamine + Myristoyllipoteichoic acid (n=24), linked, unsubstituted ⇌ 24 UDP + Myristoyllipoteichoic acid (n=24), linked, N-acetyl-D-glucosamine  (cytosol)
   Genes: VARPA_RS03975

231. Cystathionine L-homocysteine-lyase (deaminating), EC 4.4.1.8
   H2O + Cystathionine → NH3 + Pyruvate + Homocysteine  (cytosol)
   Genes: VARPA_RS23020 and VARPA_RS18400

232. 2-Acetolactate pyruvate-lyase (carboxylating), EC 2.2.1.6
   TPP + ALCTT ⇌ Pyruvate + 2-Hydroxyethyl-ThPP  (cytosol)
   Genes: VARPA_RS18850 and VARPA_RS12780 and VARPA_RS12785

233. (S)-2-Aceto-2-hydroxybutanoate pyruvate-lyase (carboxylating), EC 2.2.1.6
   2-Oxobutyrate + 2-Hydroxyethyl-ThPP ⇌ TPP + 2-Aceto-2-hydroxybutanoate  (cytosol)
   Genes: VARPA_RS18850 and VARPA_RS12780 and VARPA_RS12785

234. trans-Octodec-2-enoyl-ACP:NAD+ oxidoreductase (A-specific), EC 1.3.1.0
   NADH + H+ + trans-Octodec-2-enoyl-ACP → NAD + Octodecanoyl-ACP  (cytosol)
   Genes: VARPA_RS14195

235. 2-Methylpropanoyl-CoA:oxygen 2,3-oxidoreductase, EC 1.3.99.2
   O2 + 2 Isobutyryl-CoA → 2 H2O + 2 Methacrylyl-CoA  (cytosol)
   Genes: VARPA_RS01700 and VARPA_RS26665 and VARPA_RS21670 and VARPA_RS28700 and VARPA_RS22350 and VARPA_RS26785

236. isotetradecanoyl-lipoteichoic acid synthesis (n=24), linked, N-acetylglucosamine substituted, EC 2.7.8.-
   24 UDP-N-acetylglucosamine + Isotetradecanoyllipoteichoic acid (n=24), linked, unsubstituted ⇌ 24 UDP + Isotetradecanoyllipoteichoic acid (n=24), linked, N-acetyl-D-glucosamine  (cytosol)
   Genes: VARPA_RS03975

237. S-Adenosyl-L-methionine hydrolase, EC 3.3.1.2
   H+ + 5-Methylthioadenosine + L-Homoserine → H2O + S-Adenosyl-L-methionine  (cytosol)

238. Methyltransferase, EC 2.1.1.-
   S-Adenosyl-L-methionine + Tetrahydropteroyltri-L-glutamate → S-Adenosyl-homocysteine + H+ + 5-Methyltetrahydropteroyltri-L-glutamate  (cytosol)
   Genes: VARPA_RS12005

239. 2-octaprenyl-6-methoxyphenol hydroxylase
   O2 + 2-Octaprenyl-6-methoxyphenol → H2O + 2-Octaprenyl-6-methoxy-1,4-benzoquinone  (cytosol)

240. menaquinone biosynthesis protein-related, EC 2.5.1.64, 4.1.1.71, 4.1.3.-
   2-Oxoglutarate + H+ + Isochorismate → CO2 + Pyruvate + SHCHC  (cytosol)

241. peptide-methionine:thioredoxin-disulfide S-oxidoreductase, EC 1.8.4.12
   H2O + trdox + Peptide-L-methionine ⇌ trdrd + Peptide-L-methionine (R)-S-oxide  (cytosol)
   Genes: VARPA_RS15935

242. hydrogen peroxide reductase (thioredoxin), EC 1.11.1.-
   H2O2 + trdrd → 2 H2O + trdox  (cytosol)
   Genes: VARPA_RS12530 and VARPA_RS27440